One subsystem of Lactobacillus brevis strain 3M004 (Tjmoutinho/Lactobacillus), a genome-scale metabolic model of Levilactobacillus brevis: 11 reactions and 12 genes.
The model file names no subsystems; reactions are grouped by the subsystem or pathway that their identifiers have in BiGG, VMH, KEGG or MetaCyc, so a group may be only a fragment of its pathway.

- H2O + NADP + 4-Oxobutanoate -> NADPH + Succinate + 2 H+ in the cytosol. Succinate-semialdehyde:NADP+ oxidoreductase (EC 1.2.1.16, 1.2.1.79), encoded by 1580_._128_._peg_._1787.
- H2O + N-Acetyl-L-aspartate <-> Acetate + L-Aspartate in the cytosol. N-Acetyl-L-aspartate amidohydrolase (EC 3.5.1.15), encoded by 1580_._128_._peg_._1873.
- H2O + ATP + L-Aspartate + L-Glutamine -> PPi + AMP + L-Glutamate + 2 H+ + L-Asparagine in the cytosol. L-aspartate:L-glutamine amido-ligase (AMP-forming) (EC 6.3.5.4), encoded by 1580_._128_._peg_._2340.
- ATP + NH3 + L-Glutamate -> ADP + Phosphate + L-Glutamine + H+ in the cytosol. L-Glutamate:ammonia ligase (ADP-forming) (EC 6.3.1.2), encoded by 1580_._128_._peg_._397.
- 2-Oxoglutarate + L-Aspartate <-> L-Glutamate + Oxaloacetate in the cytosol. L-Aspartate:2-oxoglutarate aminotransferase (EC 2.6.1.1), encoded by 1580_._128_._peg_._256 or 1580_._128_._peg_._941.
- L-Glutamate + H+ -> CO2 + GABA in the cytosol. L-glutamate 1-carboxy-lyase (4-aminobutanoate-forming) (EC 4.1.1.15), encoded by 1580_._128_._peg_._1674 or 1580_._128_._peg_._458.
- H2O + L-Asparagine -> NH3 + L-Aspartate in the cytosol. L-Asparagine amidohydrolase (EC 3.5.1.1, 3.5.1.38), encoded by 1580_._128_._peg_._1663.
- ATP + NH3 + L-Aspartate -> PPi + AMP + 2 H+ + L-Asparagine in the cytosol. L-Aspartate:ammonia ligase (AMP-forming) (EC 6.3.1.1, 6.3.5.4), encoded by 1580_._128_._peg_._1487.
- H2O + NAD + 4-Oxobutanoate -> NADH + Succinate + 2 H+ in the cytosol. Succinate-semialdehyde:NAD+ oxidoreductase (EC 1.2.1.16, 1.2.1.24), encoded by 1580_._128_._peg_._1787.
- H2O + 2 ATP + CO2 + NH3 <-> 2 ADP + Phosphate + 3 H+ + Carbamoylphosphate in the cytosol. Carbon-dioxide:ammonia ligase (ADP-forming,carbamate-phosphorylating) (EC 6.3.4.16, 6.3.4.16-), encoded by 1580_._128_._peg_._2429.
- H2O + NAD + L-Alanine <-> NADH + NH3 + Pyruvate + H+ in the cytosol. L-Alanine:NAD+ oxidoreductase (deaminating) (EC 1.4.1.1), encoded by 1580_._128_._peg_._616.

Subsystem: Alanine, aspartate and glutamate metabolism